One subsystem of Path2Models BMID000000140423, a genome-scale metabolic model of Pseudomonas putida (strain GB-1): 1 reaction and 3 genes.
The model assigns no subsystems; reactions are grouped by the KEGG pathway of their KEGG reaction, so a group may be only a fragment of its pathway. Arrows are two-way because the pipeline did not curate directions.

1. L-tyrosine:2-oxoglutarate aminotransferase, EC 2.6.1.1, 2.6.1.5, 2.6.1.57, 2.6.1.9
   2-oxoglutarate + L-tyrosine zwitterion <-> 3-(4-hydroxyphenyl)pyruvate + L-glutamate  (intracellular)
   Genes: PputGB1_0974 or PputGB1_1504 or PputGB1_2326

Genes: PputGB1_0974, PputGB1_1504, PputGB1_2326

Subsystem: Novobiocin biosynthesis